blankName (SysBioChalmers/Yarrowia_Multifactor): Transport, ER
Organism: Yarrowia lipolytica CLIB122
40 reactions.

- ADP [cytoplasm] -> ADP [endoplasmic reticulum]. ADP transport, no gene assigned.
- ADP [endoplasmic reticulum] -> ADP [cytoplasm]. ADP transport (reversible), no gene assigned.
- ATP [cytoplasm] -> ATP [endoplasmic reticulum]. ATP transport, no gene assigned.
- ATP [endoplasmic reticulum] -> ATP [cytoplasm]. ATP transport (reversible), no gene assigned.
- CO2 [cytoplasm] -> CO2 [endoplasmic reticulum]. CO2 transport, no gene assigned.
- CO2 [endoplasmic reticulum] -> CO2 [cytoplasm]. CO2 transport (reversible), no gene assigned.
- CoA [cytoplasm] -> CoA [endoplasmic reticulum]. coenzyme A transport, no gene assigned.
- CoA [endoplasmic reticulum] -> CoA [cytoplasm]. coenzyme A transport (reversible), no gene assigned.
- NADPH [cytoplasm] -> NADPH [endoplasmic reticulum]. NADPH transport, no gene assigned.
- NADPH [endoplasmic reticulum] -> NADPH [cytoplasm]. NADPH transport (reversible), no gene assigned.
- oxygen [cytoplasm] -> oxygen [endoplasmic reticulum]. O2 transport, no gene assigned.
- oxygen [endoplasmic reticulum] -> oxygen [cytoplasm]. O2 transport (reversible), no gene assigned.
- H2O [cytoplasm] -> H2O [endoplasmic reticulum]. water diffusion, no gene assigned.
- H2O [endoplasmic reticulum] -> H2O [cytoplasm]. water diffusion (reversible), no gene assigned.
- 1D-myo-inositol 1-phosphate [endoplasmic reticulum] -> 1D-myo-inositol 1-phosphate [cytoplasm]. 1D-myo-inositol 1-phosphate transport, no gene assigned.
- 1D-myo-inositol 1-phosphate [cytoplasm] -> 1D-myo-inositol 1-phosphate [endoplasmic reticulum]. 1D-myo-inositol 1-phosphate transport (reversible), no gene assigned.
- dolichyl phosphate_C20H37O4P(C5H8)n [cytoplasm] -> dolichyl phosphate_C20H37O4P(C5H8)n [endoplasmic reticulum]. dolichol phosphate transport, no gene assigned.
- dolichyl phosphate_C20H37O4P(C5H8)n [endoplasmic reticulum] -> dolichyl phosphate_C20H37O4P(C5H8)n [cytoplasm]. dolichol phosphate transport (reversible), no gene assigned.
- ergosta-5,7,22,24(28)-tetraen-3beta-ol [cytoplasm] -> ergosta-5,7,22,24(28)-tetraen-3beta-ol [endoplasmic reticulum]. ergosta-5,6,22,24,(28)-tetraen-3beta-ol transport, no gene assigned.
- ergosta-5,7,22,24(28)-tetraen-3beta-ol [endoplasmic reticulum] -> ergosta-5,7,22,24(28)-tetraen-3beta-ol [cytoplasm]. ergosta-5,6,22,24,(28)-tetraen-3beta-ol transport (reversible), no gene assigned.
- ergosterol [endoplasmic reticulum] -> ergosterol [cytoplasm]. ergosterol transport, no gene assigned.
- ergosterol [cytoplasm] -> ergosterol [endoplasmic reticulum]. ergosterol transport (reversible), no gene assigned.
- H+_p+1 [cytoplasm] -> H+_p+1 [endoplasmic reticulum]. H+ diffusion, no gene assigned.
- H+_p+1 [endoplasmic reticulum] -> H+_p+1 [cytoplasm]. H+ diffusion (reversible), no gene assigned.
- hexacosanoyl-CoA [cytoplasm] -> hexacosanoyl-CoA [endoplasmic reticulum]. hexacosanoyl-CoA transport, no gene assigned.
- hexacosanoyl-CoA [endoplasmic reticulum] -> hexacosanoyl-CoA [cytoplasm]. hexacosanoyl-CoA transport (reversible), no gene assigned.
- L-serine [cytoplasm] -> L-serine [endoplasmic reticulum]. L-serine transport, no gene assigned.
- L-serine [endoplasmic reticulum] -> L-serine [cytoplasm]. L-serine transport (reversible), no gene assigned.
- mannan [cytoplasm] -> mannan [endoplasmic reticulum]. mannan transport, no gene assigned.
- mannan [endoplasmic reticulum] -> mannan [cytoplasm]. mannan transport (reversible), no gene assigned.
- NADP(+) [cytoplasm] -> NADP(+) [endoplasmic reticulum]. NADP(+) transport, no gene assigned.
- NADP(+) [endoplasmic reticulum] -> NADP(+) [cytoplasm]. NADP(+) transport (reversible), no gene assigned.
- palmitoyl-CoA [cytoplasm] -> palmitoyl-CoA [endoplasmic reticulum]. palmitoyl-CoA transport, no gene assigned.
- palmitoyl-CoA [endoplasmic reticulum] -> palmitoyl-CoA [cytoplasm]. palmitoyl-CoA transport (reversible), no gene assigned.
- squalene [cytoplasm] -> squalene [endoplasmic reticulum]. squalene transport, no gene assigned.
- squalene [endoplasmic reticulum] -> squalene [cytoplasm]. squalene transport (reversible), no gene assigned.
- (S)-2,3-epoxysqualene [endoplasmic reticulum] -> (S)-2,3-epoxysqualene [cytoplasm]. squalene-2,3-epoxide transport, no gene assigned.
- (S)-2,3-epoxysqualene [cytoplasm] -> (S)-2,3-epoxysqualene [endoplasmic reticulum]. squalene-2,3-epoxide transport (reversible), no gene assigned.
- tetracosanoyl-CoA [cytoplasm] -> tetracosanoyl-CoA [endoplasmic reticulum]. tetracosanoyl-CoA transport, no gene assigned.
- tetracosanoyl-CoA [endoplasmic reticulum] -> tetracosanoyl-CoA [cytoplasm]. tetracosanoyl-CoA transport (reversible), no gene assigned.